AGORA2 Escherichia coli 93 0056: Histidine metabolism
Organism: Escherichia coli 93 0056
17 reactions and 21 genes.

1. ATP phosphoribosyltransferase, EC 2.4.2.17
   ATP + 5-Phospho-alpha-D-ribose 1-diphosphate -> Diphosphate + 1-(5-Phosphoribosyl)-ATP  (cytosol)
   Genes: 1005404.3.2789_1.peg

2. phosphoribosyl-ATP pyrophosphatase, EC 3.6.1.31
   H2O + 1-(5-Phosphoribosyl)-ATP -> H+ + Diphosphate + 1-(5-Phosphoribosyl)-AMP  (cytosol)
   Genes: 1005404.3.2796_5_4.peg

3. phosphoribosyl-AMP cyclohydrolase, EC 3.5.4.19
   H2O + 1-(5-Phosphoribosyl)-AMP -> 1-(5-Phosphoribosyl)-5-[(5-phosphoribosylamino)methylideneamino]imidazole-4-carboxamide  (cytosol)
   Genes: 1005404.3.2796_5_4.peg

4. 1-(5-phosphoribosyl)-5-[(5-phosphoribosylamino)methylideneamino)imidazole-4-carboxamide isomerase, EC 5.3.1.16
   1-(5-Phosphoribosyl)-5-[(5-phosphoribosylamino)methylideneamino]imidazole-4-carboxamide <-> 5-[(5-phospho-1-deoxyribulos-1-ylamino)methylideneamino]-1-(5-phosphoribosyl)imidazole-4-carboxamide  (cytosol)
   Genes: 1005404.3.2794_6.peg

5. Imidazole-glycerol-3-phosphate synthase, EC 2.4.2.-
   L-glutamine + 5-[(5-phospho-1-deoxyribulos-1-ylamino)methylideneamino]-1-(5-phosphoribosyl)imidazole-4-carboxamide -> 5-Amino-1-(5-Phospho-D-ribosyl)imidazole-4-carboxamide + D-erythro-1-(Imidazol-4-yl)glycerol 3-phosphate + L-glutamate + H+  (cytosol)
   Genes: 1005404.3.2793_7.peg

6. imidazoleglycerol-phosphate dehydratase, EC 4.2.1.19
   D-erythro-1-(Imidazol-4-yl)glycerol 3-phosphate -> H2O + 3-(Imidazol-4-yl)-2-oxopropyl phosphate  (cytosol)
   Genes: 1005404.3.2792_11_8.peg

7. Histidinol-phosphate aminotransferase (EC 2.6.1.9)
   2-Oxoglutarate + L-Histidinol phosphate <-> L-glutamate + 3-(Imidazol-4-yl)-2-oxopropyl phosphate  (cytosol)
   Genes: 1005404.3.2791_9.peg

8. formimidoylglutamase, EC 3.5.3.8
   N-Formimidoyl-L-glutamate + H2O + H+ -> Formamide + L-glutamate  (cytosol)
   Genes: EC930056_RS01640

9. histidinol-phosphatase, EC 3.1.3.15
   H2O + L-Histidinol phosphate -> L-Histidinol + phosphate  (cytosol)
   Genes: 1005404.3.2792_11_8.peg

10. histidinol dehydrogenase, EC 1.1.1.23
   H2O + L-Histidinol + 2 NAD+ -> 3 H+ + L-histidine + 2 NADH  (cytosol)
   Genes: 1005404.3.2790_15.peg

11. Histidase, EC 4.3.1.3
   L-histidine -> Ammonium + Urocanate  (cytosol)
   Genes: WP_001301840.1 or EC930056_RS28570

12. Histidine Decarboxylase, EC 4.1.1.22, 4.1.1.28
   H+ + L-histidine -> CO2 + Histamine  (cytosol)
   Genes: WP_001005582.1 or EC930056_RS01875

13. L-histidinol:NAD+ oxidoreductase
   L-Histidinol + NAD+ <-> H+ + L-Histidinal + NADH  (cytosol)
   Genes: (EC930056_RS11535 or WP_001302028.1) or (EC930056_RS11535 or WP_001302028.1)

14. L-histidinal:NAD+ oxidoreductase
   H2O + L-Histidinal + NAD+ -> 2 H+ + L-histidine + NADH  (cytosol)
   Genes: (WP_001302028.1 or EC930056_RS11535) or (WP_001302028.1 or EC930056_RS11535)

15. Imidazole Acetaldeyde Dehydrogenase, EC 1.2.1.3
   H2O + imidazole-4-acetaldehyde + NAD+ -> 2 H+ + imidazol-4-ylacetate + NADH  (cytosol)
   Genes: WP_001301920.1 or WP_000153502.1 or WP_000115947.1 or WP_000048659.1 or WP_001075665.1

16. iad[c] amidohydrolase, EC 3.5.1.4
   H2O + Indole-3-acetamide -> indole-3-acetate + Ammonium  (cytosol)
   Genes: EC930056_RS22595

17. N-Formyl-L-aspartate amidohydrolase
   H2O + N-Formyl-L-aspartate <-> L-aspartate + Formate  (cytosol)
   Genes: EC930056_RS13055

Genes: 1005404.3.2789_1.peg, EC930056_RS01640, WP_001301840.1, EC930056_RS28570, WP_001005582.1, EC930056_RS01875, 1005404.3.2790_15.peg, EC930056_RS11535, WP_001302028.1, 1005404.3.2792_11_8.peg, 1005404.3.2791_9.peg, 1005404.3.2793_7.peg, WP_001301920.1, WP_000153502.1, WP_000115947.1, WP_000048659.1, WP_001075665.1, EC930056_RS22595, EC930056_RS13055, 1005404.3.2796_5_4.peg, 1005404.3.2794_6.peg